# Cardiolipin Biosynthesis CL(i-16:0/i-16:0/i-19:0/21:0) (SMP0450541, PW467728)

Organism: Homo sapiens
Category: Metabolite Pathway / Metabolic

## Summary
Cardiolipin (CL) is an important component of the inner mitochondrial membrane where it constitutes about 20% of the total lipid composition. It is essential for the optimal function of numerous enzymes that are involved in mitochondrial energy metabolism (Wikipedia). Cardiolipin biosynthesis occurs mainly in the mitochondria, but there also exists an alternative synthesis route for CDP-diacylglycerol that takes place in the endoplasmic reticulum. This second route may supplement this pathway. All membrane-localized enzymes are coloured dark green in the image. First, dihydroxyacetone phosphate (or glycerone phosphate) from glycolysis is used by the cytosolic enzyme glycerol-3-phosphate dehydrogenase [NAD(+)] to synthesize sn-glycerol 3-phosphate. Second, the mitochondrial outer membrane enzyme glycerol-3-phosphate acyltransferase esterifies an acyl-group to the sn-1 position of sn-glycerol 3-phosphate to form 1-acyl-sn-glycerol 3-phosphate (lysophosphatidic acid or LPA). Third, the enzyme 1-acyl-sn-glycerol-3-phosphate acyltransferase converts LPA into phosphatidic acid (PA or 1,2-diacyl-sn-glycerol 3-phosphate) by esterifying an acyl-group to the sn-2 position of the glycerol backbone. PA is then transferred to the inner mitochondrial membrane to continue cardiolipin synthesis. Fourth, magnesium-dependent phosphatidate cytidylyltransferase catalyzes the conversion of PA into CDP-diacylglycerol. Fifth, CDP-diacylglycerol--glycerol-3-phosphate 3-phosphatidyltransferase synthesizes phosphatidylglycerophosphate (PGP). Sixth, phosphatidylglycerophosphatase and protein-tyrosine phosphatase dephosphorylates PGP to form phosphatidylglycerol (PG). Last, cardiolipin synthase catalyzes the synthesis of cardiolipin by transferring a phosphatidyl group from a second CDP-diacylglycerol to PG. It requires a divalent metal cation cofactor.

## Reactions among these elements
1. Dihydroxyacetone phosphate + NADH => Glycerol 3-phosphate + NAD; enzyme: Glycerol-3-phosphate dehydrogenase [NAD(+)], cytoplasmic (GPD1)

## Proteins
Glycerol-3-phosphate dehydrogenase [NAD(+)], cytoplasmic (GPD1, P21695); 1-Acyl-sn-glycerol-3-phosphate acyltransferase epsilon (AGPAT5, Q9NUQ2); Phosphatidate cytidylyltransferase 2 (CDS2, O95674); CDP-diacylglycerol--glycerol-3-phosphate 3-phosphatidyltransferase, mitochondrial (PGS1, Q32NB8); Phosphatidylglycerophosphatase and protein-tyrosine phosphatase 1 (PTPMT1, Q8WUK0); Cardiolipin synthase (CRLS1, Q9UJA2); Glycerol-3-phosphate acyltransferase

## Genes in the diagram
GPAM

## Metabolites
CDP-DG(i-16:0/i-16:0); Coenzyme A; Cytidine monophosphate; Cytidine triphosphate; Dihydroxyacetone phosphate; Glycerol 3-phosphate; Hydrogen Ion; Isohexadecanoyl-CoA; NAD; NADH; PG(16:0/16:0); Phosphate; Pyrophosphate; Water

## References
PMID 16678169, PMID 21173190, PMID 22409430, PMID 18238778, PMID 16460752, PMID 24549054, PMID 7772607, PMID 14702039, PMID 17974005